AGORA2 Escherichia coli O157 H7 str EC536: Ascorbate and aldarate metabolism
Organism: Escherichia coli O157 H7 str EC536
6 reactions and 4 genes.

reaction | equation | compartment | EC | gene rule | PMID
L-ascorbate 6-phosphate lactonase | L-ascorbate-6-phosphate + H2O -> 3-keto-L-gulonate-6-phosphate + H+ | cytosol | 3.1.1.- | EC536_RS0105340 | -
galactarate dehydratase | D-Galactarate -> 5-Dehydro-4-deoxy-D-glucarate + H2O | cytosol | 4.2.1.42 | EC536_RS0106595 | -
5-dehydro-4-deoxyglucarate aldolase | 5-Dehydro-4-deoxy-D-glucarate -> 2-Hydroxy-3-oxopropanoate + Pyruvate | cytosol | 4.1.2.20 | EC536_RS0106605 | -
2-dehydro-3-deoxyglucarate aldolase (EC 4.1.2.20) | 2-Hydroxy-3-oxopropanoate + Pyruvate <-> 2-Dehydro-3-deoxy-D-glucarate | cytosol | 4.1.2.20 | EC536_RS0106605 | -
glucarate dehydratase | D-glucarate(2-) -> 5-Dehydro-4-deoxy-D-glucarate + H2O | cytosol | 4.2.1.40 | EC536_RS0107455 | -
D-glucarate hydro-lyase | D-glucarate(2-) -> 2-Dehydro-3-deoxy-D-glucarate + H2O | cytosol | 4.2.1.40 | EC536_RS0107455 | -